Path2Models BMID000000141985: Thiamine metabolism
Organism: Actinobacillus pleuropneumoniae serotype 3 (strain JL03)
10 reactions and 8 genes.
The model assigns no subsystems; reactions are grouped by the KEGG pathway of their KEGG reaction, so a group may be only a fragment of its pathway. Arrows are two-way because the pipeline did not curate directions.

reaction | equation | compartment | EC | gene rule | PMID
Thiamin hydrolase | H2O + Thiamine <=> H(+) + 4-amino-5-hydroxymethyl-2-methylpyrimidine + 5-(2-hydroxyethyl)-4-methylthiazole | intracellular | 3.5.99.2 | APJL_0528 | -
ATP:4-methyl-5-(2-hydroxyethyl)-thiazole 2-phosphotransferase | H(+) + ADP + 4-methyl-5-(2-phosphonatooxyethyl)thiazole(2-) <=> ATP + 5-(2-hydroxyethyl)-4-methylthiazole | intracellular | 2.7.1.50 | - | -
L-cysteine:[ThiI] sulfurtransferase | L-cysteine zwitterion + [Enzyme]-cysteine <=> L-alanine zwitterion + [Enzyme]-S-sulfanylcysteine | intracellular | 2.8.1.7 | APJL_0941 | -
R07461 | [Enzyme]-S-sulfanylcysteine + C15813 <=> C15814 | intracellular | - | APJL_1090 | -
1-Deoxy-D-xylulose-5-phosphate pyruvate-lyase (carboxylating) | H(+) + pyruvate + D-glyceraldehyde 3-phosphate <=> CO(2) + 1-deoxy-D-xylulose 5-phosphate(2-) | intracellular | 2.2.1.7 | APJL_0208 or MetaCyc_GIX7_212_MONOMER | -
2-(2-carboxy-4-methylthiazol-5-yl)ethyl phosphate isomerase | 2-(2-carboxy-4-methylthiazol-5-yl)ethyl phosphate <=> (R,Z)- 2-(2-carboxy-4-methylthiazol-5(2H)-ylidene)ethyl phosphate | intracellular | 5.3.99.10 | - | -
2-methyl-4-amino-5-hydroxymethylpyrimidine-diphosphate:4-methyl-5-(2-phosphoethyl)-thiazole 2-methyl-4-aminopyridine-5-methenyltransferase | H(+) + 2-Methyl-4-amino-5-hydroxymethylpyrimidine diphosphate + 4-methyl-5-(2-phosphonatooxyethyl)thiazole(2-) <=> diphosphate(3-) + thiamine(1+) monophosphate(2-) | intracellular | 2.5.1.3 | - | -
ATP:[ThiS] adenylyltransferase | diphosphate(3-) + C15813 <=> C15810 + ATP | intracellular | 2.7.7.73 | APJL_0523 | -
ATP:thiamin-phosphate phosphotransferase | ATP + thiamine(1+) monophosphate(2-) <=> ADP + Thiamine diphosphate | intracellular | 2.7.4.16 | APJL_0203 or MetaCyc_GIX7_207_MONOMER | -
Thiamin diphosphate phosphohydrolase | H2O + Thiamine diphosphate <=> H(+) + thiamine(1+) monophosphate(2-) + phosphate | intracellular | 3.6.1.15 | APJL_0203 | -